548.605 (emmamglass/ProbioticsAndWomensHealth): Taurine and hypotaurine metabolism
Organism: Klebsiella aerogenes
4 reactions and 9 genes.
The model file names no subsystems; reactions are grouped by the subsystem or pathway that their identifiers have in BiGG, VMH, KEGG or MetaCyc, so a group may be only a fragment of its pathway.
Identifiers like achr:C2U31_11105 are KEGG genes, often of other species, which seem to stand in for this genome's matching genes.

1. Acetate Kinase (Ec:2.7.2.1), EC 2.7.2.15
   ATP + Acetate <-> Acetylphosphate + ADP  (cytosol)
   Genes: achr:C2U31_11105 or eae:EAE_24470

2. Acetyl-Coa:Phosphate Acetyltransferase, EC 2.3.1.8
   Phosphate + Acetyl-CoA <-> CoA + Acetylphosphate  (cytosol)
   Genes: rtg:NCTC13098_06494 or kpb:FH42_20235 or ear:CCG28924

3. Taurine, 2-oxoglutarate:O2 oxidoreductase (sulfite-forming), EC 1.14.11.17
   Taurine + O2 + 2-Oxoglutarate -> Aminoacetaldehyde + CO2 + Succinate + Sulfite  (cytosol)
   Genes: eoc:CE10_0333 or eae:EAE_12300

4. (5-L-Glutamyl)-Peptide:Taurine 5-Glutamyltransferase, EC 2.3.2.2
   (5-L-Glutamyl)-peptide + Taurine <-> 5-Glutamyl-taurine + Peptide  (cytosol)
   Genes: bph:Bphy_4543 or eae:EAE_05445